One subsystem of GCA_000828055.2 (dienerlab/2026_strain_course), a genome-scale metabolic model of an organism or community that the file does not name: 6 reactions and 5 genes.

reaction | equation | compartment | EC | gene rule | PMID
glutamine racemase | L-Glutamine <-> D-Glutamine | cytosol | 5.1.1.10, 5.1.1.1 | CP010523_2_1877 or CP010523_2_2741 or CP010523_2_4800 or CP010523_2_700 or CP010523_2_857 | -
serine racemase | L-Serine <-> D-Serine | cytosol | 5.1.1.10, 5.1.1.1 | CP010523_2_1877 or CP010523_2_2741 or CP010523_2_4800 or CP010523_2_700 or CP010523_2_857 | -
ornithine racemase | Ornithine <-> D-Ornithine | cytosol | 5.1.1.10, 5.1.1.1 | CP010523_2_1877 or CP010523_2_2741 or CP010523_2_4800 or CP010523_2_700 or CP010523_2_857 | -
2-Amino-3-mercaptopropionic acid racemase | L-Cysteine <-> D-Cysteine | cytosol | 5.1.1.10, 5.1.1.1 | CP010523_2_1877 or CP010523_2_2741 or CP010523_2_4800 or CP010523_2_700 or CP010523_2_857 | -
amino-acid racemase | L-Amino acid <-> D-Amino acid | cytosol | 5.1.1.10, 5.1.1.1 | CP010523_2_1877 or CP010523_2_2741 or CP010523_2_4800 or CP010523_2_700 or CP010523_2_857 | -
D-Ala-D-Ala dipeptidase | H2O + Ala-Ala -> 2 D-Alanine | cytosol | 3.4.13.22 | - | -

Subsystem: vancomycin resistance II